Drug metabolism in Acinetobacter lwoffii CIP 70 31
Subsystem of AGORA2 Acinetobacter lwoffii CIP 70 31, a genome-scale metabolic model of Acinetobacter lwoffii CIP 70 31, version 2.01. It holds 6 reactions and 1 gene.

- O2 [periplasm] + R788 (Fostamatinib) [periplasm] → CO2 [periplasm] + H+ [cytosol] + phosphate [cytosol] + R406 [periplasm]. Glycerone Phosphate Phosphohydrolase (Fostamatinib), periplasmatic, no gene assigned.
- Chloramphenicol + H+ + NADPH ⇌ H2O + NADP+ + Nitrosochloramphenicol in the cytosol. Chloramphenicol Microbiota nitroreduction, encoded by 1217667.3.3058.peg.
- 4 H+ [cytosol] + 0.5 O2 [cytosol] + Ubiquinol-8 [cytosol] → H2O [cytosol] + 4 H+ [periplasm] + Ubiquinone-8 [cytosol]. Cytochrome Cbb3 oxidase (Ubiquinol), periplasmatic, no gene assigned.
- Clonazepam + 3 H+ + 3 NADPH ⇌ 7-Aminoclonazepam + 2 H2O + 3 NADP+ in the cytosol. Clonazepam Microbiota nitroreduction, encoded by 1217667.3.3058.peg.
- 3 H+ + 3 NADPH + Nitrazepam, Benzalin, Neozepam ⇌ 7-Amino Nitrozepam + 2 H2O + 3 NADP+ in the cytosol. Nitrazepam Microbiota nitroreduction, encoded by 1217667.3.3058.peg.
- 2 H+ [periplasm] + NADH [cytosol] + NADP+ [cytosol] → 2 H+ [cytosol] + NAD+ [cytosol] + NADPH [cytosol]. NAD(P) transhydrogenase, periplasmatic (EC 1.6.1.1), no gene assigned.